KBase model GCF_000009345.1: Lipopolysaccharide biosynthesis
Organism: Yersinia enterocolitica subsp. enterocolitica 8081
18 reactions and 15 genes.
The model file names no subsystems; reactions are grouped by the subsystem or pathway that their identifiers have in BiGG, VMH, KEGG or MetaCyc, so a group may be only a fragment of its pathway.

1. phosphoenolpyruvate:D-arabinose-5-phosphate C-(1-carboxyvinyl)transferase (phosphate-hydrolysing, 2-carboxy-2-oxoethyl-forming) (rxn02331_c0), EC 2.5.1.55, 4.1.2.16
   H2O + Phosphoenolpyruvate + D-Arabinose5-phosphate -> Phosphate + 3-Deoxy-D-manno-octulosonate8-phosphate  (cytosol)
   Genes: YE2427
   KEGG R03254

2. 3-Deoxy-D-manno-octulosonate-8-phosphate 8-phosphohydrolase (rxn02404_c0), EC 3.1.3.45
   H2O + 3-Deoxy-D-manno-octulosonate8-phosphate -> Phosphate + KDO  (cytosol)
   Genes: YE3755
   KEGG R03350

3. CTP:3-deoxy-D-manno-octulosonate cytidylyltransferase (rxn02405_c0), EC 2.7.7.38
   CTP + KDO -> PPi + H+ + CMP-KDO  (cytosol)
   Genes: YE1550
   KEGG R03351

4. CMP-3-deoxy-D-manno-oct-2-ulosonate:(KDO)-lipid IVA 3-deoxy-D-manno-oct-2-ulosonate transferase (rxn03439_c0), EC 2.4.99.13
   CMP-KDO + KDO-lipid IV(A) -> CMP + H+ + kdo2-lipid iva  (cytosol)
   KEGG R06285

5. Endotoxin Synthesis (lauroyl transferase) (rxn06865_c0), EC 2.3.1.-, 2.3.1.241
   kdo2-lipid iva + Dodecanoyl-ACP -> Lauroyl-KDO2-lipid IV(A) + ACP  (cytosol)
   Genes: YE3829 and YE2386 and YE1612
   KEGG R05146

6. Endotoxin Synthesis (myristoyl transferase) (rxn06848_c0), EC 2.3.1.-
   Lauroyl-KDO2-lipid IV(A) + Myristoyl-ACP -> kdo2-lipid a + ACP  (cytosol)
   KEGG R05075

7. CMP-3-deoxy-D-manno-oct-2-ulosonate:lipid IVA 3-deoxy-D-manno-oct-2-ulosonate transferase (rxn03182_c0), EC 2.4.99.12
   CMP-KDO + Lipid IV(A) -> CMP + H+ + KDO-lipid IV(A)  (cytosol)
   KEGG R04658

8. (R)-3-Hydroxytetradecanoly-[acyl-carrier-protein]:UDP-N-acetyl-glucosamine 3-O-(3-hydroxytetradecanoyl)transferase (rxn06729_c0), EC 2.3.1.129
   UDP-N-acetylglucosamine + H+ + HMA -> UDP-3-O-(beta-hydroxymyristoyl)-N-acetylglucosamine + ACP  (cytosol)
   Genes: YE2286 and YE3272
   KEGG R04567

9. UDP-3-O-[(3R)-3-hydroxymyristoyl]-N-acetylglucosamine amidohydrolase (rxn03146_c0), EC 3.5.1.108
   H2O + UDP-3-O-(beta-hydroxymyristoyl)-N-acetylglucosamine <-> Acetate + UDP-3-O-(beta-hydroxymyristoyl)-D-glucosamine  (cytosol)
   Genes: YE0678
   KEGG R04587

10. (3R)-3-hydroxymyristoyl-[acyl-carrier protein]:UDP-3-O-[(3R)-3-hydroxymyristoyl]-alpha-D-glucosamine N-acetyltransferase (rxn06723_c0), EC 2.3.1.191
   UDP-3-O-(beta-hydroxymyristoyl)-D-glucosamine + HMA -> UDP-2,3-bis(3-hydroxytetradecanoyl)glucosamine + ACP  (cytosol)
   Genes: YE3274
   KEGG R04550

11. UDP-2,3-bis(3-hydroxytetradecanoyl)glucosamine:2,3-bis-(3-hydroxytetradecanoyl)-alpha-D-glucosaminyl-1-phosphate 2,3-bis(3-hydroxytetradecanoyl)-glucosaminyltransferase (rxn03159_c0), EC 2.4.1.182
   UDP-2,3-bis(3-hydroxytetradecanoyl)glucosamine + Lipid X <-> UDP + Lipid A disaccharide  (cytosol)
   Genes: YE3271
   KEGG R04606

12. ATP:2,3,2',3'-tetrakis(3-hydroxytetradecanoyl)-D-glucosaminyl-beta-D-1,6-glucosaminyl-alpha-phosphate 4-O'-phosphotransferase (rxn03181_c0), EC 2.7.1.130
   ATP + Lipid A disaccharide <-> ADP + H+ + Lipid IV(A)  (cytosol)
   Genes: YE1544
   KEGG R04657

13. UDP-2,3-bis[(3R)-3-hydroxymyristoyl]-alpha-D-glucosamine 2,3-bis[(3R)-3-hydroxymyristoyl]-beta-D-glucosaminyl 1-phosphate phosphohydrolase (rxn03130_c0), EC 3.6.1.54
   H2O + UDP-2,3-bis(3-hydroxytetradecanoyl)glucosamine -> 2 H+ + UMP + Lipid X  (cytosol)
   Genes: YE3050
   KEGG R04549

14. D-glycero-beta-D-manno-heptose-7-phosphate aldose-ketose-isomerase (rxn03917_c0), EC 5.3.1.28
   Sedoheptulose7-phosphate -> D-Glycero-D-manno-heptose7-phosphate  (cytosol)
   KEGG R09768

15. ATP:D-glycero-beta-D-manno-heptose 7-phosphate 1-phosphotransferase (rxn03918_c0), EC 2.7.1.167
   ATP + D-Glycero-D-manno-heptose7-phosphate -> ADP + H+ + D-Glycero-D-manno-heptose1-7-bisphosphate  (cytosol)
   KEGG R05646

16. D-glycero-beta-D-manno-heptose 1,7-bisphosphate 7-phosphohydrolase (rxn03919_c0), EC 3.1.3.82
   H2O + D-Glycero-D-manno-heptose1-7-bisphosphate -> Phosphate + D-Glycero-D-manno-heptose1-phosphate  (cytosol)
   Genes: YE3252
   KEGG R05647

17. ATP:D-glycero-beta-D-manno-heptose 1-phosphate adenylyltransferase (rxn03916_c0), EC 2.7.7.70
   ATP + D-Glycero-D-manno-heptose1-phosphate -> PPi + ADP-D-glycero-D-manno-heptose  (cytosol)
   KEGG R05644

18. ADP-D-glycero-D-manno-heptose 6-epimerase (rxn03511_c0), EC 5.1.3.20
   ADP-D-glycero-D-manno-heptose <-> ADP-L-glycero-D-manno-heptose  (cytosol)
   Genes: YE0072
   KEGG R05176